One subsystem of cdm-no_metals_controlContext_Model (extrevaro/e-merlin), a genome-scale metabolic model of Pseudomonas putida KT2440: 7 reactions and 14 genes.
The model file names no subsystems; reactions are grouped by the subsystem or pathway that their identifiers have in BiGG, VMH, KEGG or MetaCyc, so a group may be only a fragment of its pathway.

reaction | equation | compartment | EC | gene rule | PMID
Cytochrome c peroxidase | 2 Ferrocytochrome c C42H53FeN8O6S2 [cytosol] + Hydrogen peroxide [periplasm] -> 2 Ferricytochrome c C42H52FeN8O6S2 [cytosol] + 2 H2O [periplasm] | several | - | PP_2943 | -
Taurine transport via ABC system | ATP C10H12N5O13P3 [cytosol] + H2O [cytosol] + Taurine C2H7NO3S [extracellular space] -> ADP C10H12N5O10P2 [cytosol] + H+ [cytosol] + Phosphate [cytosol] + Taurine C2H7NO3S [cytosol] | several | 3.6.3.36 | PP_0209 or PP_0232 | -
Phosphate transport via ABC system | ATP C10H12N5O13P3 [cytosol] + H2O [cytosol] + Phosphate [extracellular space] -> ADP C10H12N5O10P2 [cytosol] + H+ [cytosol] + 2 Phosphate [cytosol] | several | 3.6.3.27 | PP_2659 or PP_5326 | -
Putrescine transport via ABC system | ATP C10H12N5O13P3 [cytosol] + H2O [cytosol] + Putrescine [extracellular space] -> ADP C10H12N5O10P2 [cytosol] + H+ [cytosol] + Phosphate [cytosol] + Putrescine [cytosol] | several | 3.6.3.31 | PP_0411 or PP_1484 or PP_1722 or PP_3817 or PP_5179 | -
Heme transport via ABC system | ATP C10H12N5O13P3 [cytosol] + H2O [cytosol] + Protoheme C34H30FeN4O4 [extracellular space] -> ADP C10H12N5O10P2 [cytosol] + H+ [cytosol] + Phosphate [cytosol] + Protoheme C34H30FeN4O4 [cytosol] | several | 3.6.3.41 | PP_4327 | -
Molybdate transport via ABC system | ATP C10H12N5O13P3 [cytosol] + H2O [cytosol] + Molybdate [extracellular space] -> ADP C10H12N5O10P2 [cytosol] + H+ [cytosol] + Molybdate [cytosol] + Phosphate [cytosol] | several | 3.6.3.29 | PP_3830 | -
Sulfate transport via ABC system | ATP C10H12N5O13P3 [cytosol] + H2O [cytosol] + Sulfate [extracellular space] -> ADP C10H12N5O10P2 [cytosol] + H+ [cytosol] + Phosphate [cytosol] + Sulfate [cytosol] | several | 3.6.3.25 | PP_5137 or PP_5168 | -

Subsystem: Transport